Terpenoid backbone biosynthesis in Thermodesulfobium narugense DSM 14796
Subsystem of KBase model GCF_000212395.1, a genome-scale metabolic model of Thermodesulfobium narugense DSM 14796. It holds 12 reactions and 7 genes.
The model file names no subsystems; reactions are grouped by the subsystem or pathway that their identifiers have in BiGG, VMH, KEGG or MetaCyc, so a group may be only a fragment of its pathway.

1. dimethyallyl diphosphate:NADP+ oxidoreductase, EC 1.17.1.2
   NADPH + H+ + 1-Hydroxy-2-methyl-2-butenyl 4-diphosphate => H2O + NADP + DMAPP  (cytosol)
   Genes: THENA_RS00630

2. Dimethylallyl-diphosphate:isopentenyl-diphosphate, EC 2.5.1.1
   Isopentenyldiphosphate + DMAPP => PPi + H+ + Geranyldiphosphate  (cytosol)
   Genes: THENA_RS05060

3. Geranyl-diphosphate:isopentenyl-diphosphate geranyltrans-transferase, EC 2.5.1.10
   Isopentenyldiphosphate + Geranyldiphosphate => PPi + H+ + Farnesyldiphosphate  (cytosol)
   Genes: THENA_RS05060

4. trans,trans-Farnesyl-diphosphate:isopentenyl-diphosphate farnesyltranstransferase, EC 2.5.1.29
   Isopentenyldiphosphate + Farnesyldiphosphate => PPi + H+ + Geranylgeranyl diphosphate  (cytosol)
   Genes: THENA_RS00035

5. Undecaprenyl diphosphate synthase, EC 2.5.1.31
   8 Isopentenyldiphosphate + Farnesyldiphosphate <=> 8 PPi + 8 H+ + Bactoprenyl diphosphate  (cytosol)
   Genes: THENA_RS03615

6. 1-Deoxy-D-xylulose-5-phosphate isomeroreductase, EC 1.1.1.267
   NADP + 2-C-methyl-D-erythritol4-phosphate <=> NADPH + H+ + 1-deoxy-D-xylulose5-phosphate  (cytosol)
   Genes: THENA_RS03625

7. 1-hydroxy-2-methyl-2-(E)-butenyl 4-diphosphate reductase (dmpp), EC 1.17.1.2
   NADH + H+ + 1-Hydroxy-2-methyl-2-butenyl 4-diphosphate => H2O + NAD + DMAPP  (cytosol)
   Genes: THENA_RS00630

8. isopentenyl-diphosphate:NAD+ oxidoreductase, EC 1.17.1.2
   NADH + H+ + 1-Hydroxy-2-methyl-2-butenyl 4-diphosphate => H2O + NAD + Isopentenyldiphosphate  (cytosol)
   Genes: THENA_RS00630

9. isopentenyl-diphosphate:NAD(P)+ oxidoreductase, EC 1.17.1.2
   NADPH + H+ + 1-Hydroxy-2-methyl-2-butenyl 4-diphosphate => H2O + NADP + Isopentenyldiphosphate  (cytosol)
   Genes: THENA_RS00630

10. CTP: 2-C-Methyl-D-erythritol 4-phosphate cytidylyltransferase, EC 2.7.7.60
   CTP + 2-C-methyl-D-erythritol4-phosphate => PPi + 4--cytidine5-diphospho-2-C-methyl-D-erythritol  (cytosol)

11. ATP:4-(Cytidine 5'-diphospho)-2-C-methyl-D-erythritol 2-phosphotransferase, EC 2.7.1.148
   ATP + 4--cytidine5-diphospho-2-C-methyl-D-erythritol <=> ADP + H+ + 2-phospho-4--cytidine5-diphospho-2-C-methyl-D-erythritol  (cytosol)
   Genes: THENA_RS07780

12. 2-Phospho-4-(cytidine 5'-diphospho)-2-C-methyl-D-erythritol CMP-lyase (cyclizing), EC 4.6.1.12
   2-phospho-4--cytidine5-diphospho-2-C-methyl-D-erythritol <=> CMP + 2-C-methyl-D-erythritol2-4-cyclodiphosphate  (cytosol)
   Genes: THENA_RS06285